Nitrogen metabolism in Prevotella veroralis DSM 19559 JCM 6290
Subsystem of EMBL GEMs Prevotella veroralis DSM 19559 JCM 6290, a genome-scale metabolic model of Prevotella veroralis DSM 19559 JCM 6290. It holds 6 reactions and 5 genes.
The model file names no subsystems; reactions are grouped by the subsystem or pathway that their identifiers have in BiGG, VMH, KEGG or MetaCyc, so a group may be only a fragment of its pathway.

- Agmatine + H2O => H+ + Ammonium + N-Carbamoylputrescine in the cytosol. Agmatine deaminase (EC 3.5.3.12), encoded by WP_018911080.1.
- 2 H+ + 2 H2O + N-Carbamoylputrescine => Bicarbonate + Ammonium + Putrescine in the cytosol. N-carbamoylputrescine amidohydrolase, encoded by WP_018911081.1.
- Allantoin + H2O => Allantoate + H+ in the cytosol. Allantoinase (EC 3.5.2.5), encoded by WP_018911085.1.
- Ubiquinol-8 [cytosol] + Nitrate [periplasm] => Ubiquinone-8 [cytosol] + H2O [periplasm] + Nitrite [periplasm]. Nitrate reductase (Ubiquinol-8), no gene assigned.
- 2 H+ + 2 Nitric oxide + 2 Rubredoxin reduced => H2O + Nitrous oxide + 2 Rubredoxin oxidized in the cytosol. Nitric oxide reductase (rubredoxin), encoded by WP_004383586.1 and WP_018910822.1.
- 2 H+ + H2O + (-)-Ureidoglycolate => CO2 + Glyoxylate + 2 Ammonium in the cytosol. Ureidoglycolate hydrolase (EC 3.5.3.19), no gene assigned.

Genes: WP_018911080.1, WP_018911085.1, WP_018911081.1, WP_004383586.1, WP_018910822.1